vitamin K-epoxide cycle in an organism or community that the file does not name
Subsystem of Mergem of draft translated to metanetx (mergem v1.1.0) (natJimenez/eukaryo_methods), a genome-scale metabolic model of an organism or community that the file does not name. It holds 4 reactions and 5 genes.
The model file names no subsystems; reactions are grouped by the subsystem or pathway that their identifiers have in BiGG, VMH, KEGG or MetaCyc, so a group may be only a fragment of its pathway.

- a protein with reduced L-cysteine residues + vitamin K 2,3-epoxide -> phylloquinone + H2O + a protein with a disulfide bond in the cytosol. vitamin-K-epoxide reductase, encoded by gp_EGW__ONE____TWO____SIX____SIX____NINE______FOUR____SIX______ONE__ or gp_EGW__ZERO____THREE____TWO____FOUR____FOUR______FOUR____SIX______ONE__.
- NAD(P)H + phylloquinone + H+ -> NAD(P)+ + phylloquinol in the cytosol. phylloquinone reductase, encoded by gp_EGW__ZERO____ONE____THREE____SEVEN____FIVE______FOUR____SIX______ONE__ or gp_EGW__ZERO____FOUR____SEVEN____SIX____ONE______FOUR____SIX______ONE__.
- CO2 + a [protein]-α-L-glutamate + phylloquinol + oxygen -> a [protein] 4-carboxy-L-glutamate + vitamin K 2,3-epoxide + H+ + H2O in the cytosol. peptidyl-glutamate 4-carboxylase, encoded by gp_EGV__NINE____THREE____ONE____NINE____FOUR______FOUR____SIX______ONE__.
- phylloquinone + a protein with reduced L-cysteine residues -> phylloquinol + a protein with a disulfide bond in the cytosol. quinone reductase (thioredoxin), encoded by gp_EGW__ONE____TWO____SIX____SIX____NINE______FOUR____SIX______ONE__ or gp_EGW__ZERO____THREE____TWO____FOUR____FOUR______FOUR____SIX______ONE__.